One subsystem of Clostridium leptum DSM 753 (cgj-tang/MAMBO_MCMC_run), a genome-scale metabolic model of [Clostridium] leptum DSM 753: 4 reactions and 6 genes.
The model file names no subsystems; reactions are grouped by the subsystem or pathway that their identifiers have in BiGG, VMH, KEGG or MetaCyc, so a group may be only a fragment of its pathway.

1. L-arabinitol:NADP oxidoreductase, EC 1.1.1.21
   L-arabinitol + NADP+ <-> L-arabinose + H+ + NADPH  (cytosol)
   Genes: 0000000.0.peg.1651 or 0000000.0.peg.866 or 0000000.0.peg.945

2. L-ribulose-5-phosphate 3-epimerase, EC 5.1.3.22, 5.-.-.-
   L-Ribulose 5-phosphate <-> L-Xylulose 5-phosphate  (cytosol)
   Genes: 428125.8.peg.942

3. Rhamnulokinase, EC 2.7.1.5
   ATP + L-xylulose <-> ADP + H+ + L-Xylulose 1-phosphate  (cytosol)
   Genes: 0000000.0.peg.2821

4. UDPglucoseNAD+ oxidoreductase, EC 1.1.1.22
   H2O + 2 NAD+ + UDPglucose <-> 3 H+ + 2 NADH + UDP-D-glucuronate  (cytosol)
   Genes: 0000000.0.peg.2370

Genes: 0000000.0.peg.1651, 0000000.0.peg.866, 0000000.0.peg.945, 428125.8.peg.942, 0000000.0.peg.2821, 0000000.0.peg.2370

Subsystem: Pentose and glucuronate interconversions